Cardiolipin Biosynthesis CL(18:4(6Z,9Z,12Z,15Z)/18:0/20:2(11Z,14Z)/20:2(11Z,14Z)) (SMP0219539)

Organism: Homo sapiens
Category: Metabolite Pathway / Metabolic

Description:
Cardiolipin (CL) is an important component of the inner mitochondrial membrane where it constitutes about 20% of the total lipid composition. It is essential for the optimal function of numerous enzymes that are involved in mitochondrial energy metabolism (Wikipedia). Cardiolipin biosynthesis occurs mainly in the mitochondria, but there also exists an alternative synthesis route for CDP-diacylglycerol that takes place in the endoplasmic reticulum. This second route may supplement this pathway. All membrane-localized enzymes are coloured dark green in the image. First, dihydroxyacetone phosphate (or glycerone phosphate) from glycolysis is used by the cytosolic enzyme glycerol-3-phosphate dehydrogenase [NAD(+)] to synthesize sn-glycerol 3-phosphate. Second, the mitochondrial outer membrane enzyme glycerol-3-phosphate acyltransferase esterifies an acyl-group to the sn-1 position of sn-glycerol 3-phosphate to form 1-acyl-sn-glycerol 3-phosphate (lysophosphatidic acid or LPA). Third, the enzyme 1-acyl-sn-glycerol-3-phosphate acyltransferase converts LPA into phosphatidic acid (PA or 1,2-diacyl-sn-glycerol 3-phosphate) by esterifying an acyl-group to the sn-2 position of the glycerol backbone. PA is then transferred to the inner mitochondrial membrane to continue cardiolipin synthesis. Fourth, magnesium-dependent phosphatidate cytidylyltransferase catalyzes the conversion of PA into CDP-diacylglycerol. Fifth, CDP-diacylglycerol--glycerol-3-phosphate 3-phosphatidyltransferase synthesizes phosphatidylglycerophosphate (PGP). Sixth, phosphatidylglycerophosphatase and protein-tyrosine phosphatase dephosphorylates PGP to form phosphatidylglycerol (PG). Last, cardiolipin synthase catalyzes the synthesis of cardiolipin by transferring a phosphatidyl group from a second CDP-diacylglycerol to PG. It requires a divalent metal cation cofactor.

Reactions among these elements:
1. Dihydroxyacetone phosphate + NADH => Glycerol 3-phosphate + NAD; enzyme: Glycerol-3-phosphate dehydrogenase [NAD(+)], cytoplasmic (GPD1)
2. Stearidonoyl-CoA + Glycerol 3-phosphate => Coenzyme A + LysoPA(18:4(6Z,9Z,12Z,15Z)/0:0); enzyme: Glycerol-3-phosphate acyltransferase (GPAM)

Proteins:
Glycerol-3-phosphate dehydrogenase [NAD(+)], cytoplasmic (GPD1, P21695); 1-Acyl-sn-glycerol-3-phosphate acyltransferase epsilon (AGPAT5, Q9NUQ2); Phosphatidate cytidylyltransferase 2 (CDS2, O95674); CDP-diacylglycerol--glycerol-3-phosphate 3-phosphatidyltransferase, mitochondrial (PGS1, Q32NB8); Phosphatidylglycerophosphatase and protein-tyrosine phosphatase 1 (PTPMT1, Q8WUK0); Cardiolipin synthase (CRLS1, Q9UJA2); Glycerol-3-phosphate acyltransferase

Genes in the diagram:
GPAM

Metabolites:
Coenzyme A; Cytidine monophosphate; Cytidine triphosphate; Dihydroxyacetone phosphate; Glycerol 3-phosphate; Hydrogen Ion; LysoPA(18:4(6Z,9Z,12Z,15Z)/0:0); NAD; NADH; PA(18:4(6Z,9Z,12Z,15Z)/18:0); PG(16:0/16:0); Phosphate; Pyrophosphate; Stearidonoyl-CoA; Stearoyl-CoA; Water

References:
PMID 16678169, PMID 21173190, PMID 22409430, PMID 18238778, PMID 16460752, PMID 24549054, PMID 7772607, PMID 14702039, PMID 17974005